Biosynthesis of nucleotide sugars - Jeotgalibacillus sp. 10bf12
KEGG pathway jeb01250
Organism: Jeotgalibacillus sp. 10bf12
Projected from a reference pathway through KEGG orthologs, so not all of it need apply to this organism.
Only part of this genome's gene assignments is listed here.
Class: Pathway map

[UDP-GlcNAc biosynthesis, prokaryotes, Fru-6P => UDP-GlcNAc (module M00909, complete in this genome)]
Step 1: D-Fructose 6-phosphate => D-Glucosamine 6-phosphate. Reaction R00768.
Step 2: D-Glucosamine 6-phosphate => alpha-D-Glucosamine 1-phosphate. Reaction R02060.
Step 3: alpha-D-Glucosamine 1-phosphate => N-Acetyl-alpha-D-glucosamine 1-phosphate. Acetyl-CoA + alpha-D-Glucosamine 1-phosphate <=> CoA + N-Acetyl-alpha-D-glucosamine 1-phosphate (R05332, EC 2.3.1.157). Catalysed by bifunctional UDP-N-acetylglucosamine pyrophosphorylase / glucosamine-1-phosphate N-acetyltransferase: glmU (DH10bf12_04230).
Step 4: N-Acetyl-alpha-D-glucosamine 1-phosphate => UDP-N-acetyl-alpha-D-glucosamine. UTP + N-Acetyl-alpha-D-glucosamine 1-phosphate <=> Diphosphate + UDP-N-acetyl-alpha-D-glucosamine (R00416, EC 2.7.7.23). Catalysed by bifunctional UDP-N-acetylglucosamine pyrophosphorylase / glucosamine-1-phosphate N-acetyltransferase: glmU.

[Further reactions]
  UDP-glucose <=> UDP-alpha-D-galactose (R00291, EC 5.1.3.2). Catalysed by UDP-glucose 4-epimerase: galE (DH10bf12_00745).

[Modules complete in this genome]
  UDP-GlcNAc biosynthesis, prokaryotes, Fru-6P => UDP-GlcNAc (M00909)
